One subsystem of AGORA2 Staphylococcus epidermidis NIH05005, a genome-scale metabolic model of Staphylococcus epidermidis NIH05005, version 2.01: 37 reactions and 32 genes.

- 2-methylbutanoyl-CoA(4-) + dihydrolipoamide <-> S-(2-Methylbutanoyl)-dihydrolipoamide + CoA in the cytosol. (S)-2-methylbutanoyl-CoA:enzyme N6-(dihydrolipoyl)lysine S-(2-methylbutanoyl)transferase (EC 2.3.1.168), encoded by HMPREF9974_RS08970.
- dihydrolipoamide + Isovaleryl-CoA <-> S-(2-Methylbutanoyl)-dihydrolipoamide + CoA in the cytosol. 3-methylbutanoyl-CoA:enzyme N6-(dihydrolipoyl)lysine (EC 2.3.1.168), encoded by HMPREF9974_RS08970.
- 2-Methyl-1-hydroxybutyl-TPP + lipoamide <-> S-(2-Methylbutanoyl)-dihydrolipoamide + Thiamine diphosphate in the cytosol. LPAMMBT2 (EC 1.2.4.4), encoded by HMPREF9974_RS08965 and HMPREF9974_RS08960.
- 3-methyl-2-oxobutanoate + H+ + Thiamine diphosphate -> 2-Methyl-1-hydroxypropyl-TPP + CO2 in the cytosol. Branched-chain alpha-keto acid dehydrogenase, E1 component, beta subunit (EC 1.2.4.4), encoded by HMPREF9974_RS08965 and HMPREF9974_RS08960.
- 2-Methyl-1-hydroxypropyl-TPP + lipoamide <-> S-(2-Methylpropanoyl)-dihydrolipoamide + Thiamine diphosphate in the cytosol. LPAMMPT (EC 1.2.4.4), encoded by HMPREF9974_RS08960 and HMPREF9974_RS08965.
- dihydrolipoamide + isobutyryl-CoA(4-) <-> S-(2-Methylpropanoyl)-dihydrolipoamide + CoA in the cytosol. 2-methylpropanoyl-coa[c]:enzyme N6-(dihydrolipoyl)lysine (EC 2.3.1.168), encoded by HMPREF9974_RS08970.
- 3-methyl-2-oxopentanoate + H+ + Thiamine diphosphate -> 2-Methyl-1-hydroxybutyl-TPP + CO2 in the cytosol. 3 methyl 2 oxopentanoate decarboxylase (EC 1.2.4.4), encoded by HMPREF9974_RS08960 and HMPREF9974_RS08965.
- 4-methyl-2-oxopentanoate + H+ + Thiamine diphosphate -> 3-Methyl-1-hydroxybutyl-TPP + CO2 in the cytosol. 4-methyl-2-oxopentanoate decarboxylase (EC 1.2.4.4), encoded by HMPREF9974_RS08960 and HMPREF9974_RS08965.
- 3-Methyl-1-hydroxybutyl-TPP + lipoamide <-> S-(3-Methylbutanoyl)-dihydrolipoamide + Thiamine diphosphate in the cytosol. LPAMMBT (EC 1.2.4.4), encoded by HMPREF9974_RS08960 and HMPREF9974_RS08965.
- 2-Oxobutanoate + Hydroxy ethyl Thiamin diphosphate <-> (S)-2-Aceto-2-hydroxybutanoate + Thiamine diphosphate in the cytosol. (S)-2-Aceto-2-hydroxybutanoate pyruvate-lyase (carboxylating) (EC 2.2.1.6), encoded by 979220.3.1677_6.peg or 979220.3.1678_7.peg.
- (S)-2-Aceto-2-hydroxybutanoate <-> (R)-3-Hydroxy-3-methyl-2-oxopentanoate in the cytosol. (S)-2-Aceto-2-hydroxybutanoate isomerase (EC 1.1.1.86, 5.4.99.3), encoded by (WP_002457057.1 or HMPREF9974_RS03525) or (HMPREF9974_RS03525 or WP_002457057.1).
- (R)-2,3-Dihydroxy-3-methylpentanoate + NADP+ <-> (R)-3-Hydroxy-3-methyl-2-oxopentanoate + H+ + NADPH in the cytosol. (R)-2,3-Dihydroxy-3-methylpentanoate:NADP+ oxidoreductase (EC 1.1.1.86), encoded by (HMPREF9974_RS03525 or WP_002457057.1) or (WP_002457057.1 or HMPREF9974_RS03525).
- (S)-2-Aceto-2-hydroxybutanoate + H+ + NADPH <-> (R)-2,3-Dihydroxy-3-methylpentanoate + NADP+ in the cytosol. ketol-acid reductoisomerase (2-Acetolactate) (EC 1.1.1.86), encoded by 979220.3.1679.peg.
- (R)-2,3-Dihydroxy-3-methylpentanoate -> 3-methyl-2-oxopentanoate + H2O in the cytosol. Dihydroxy-acid dehydratase (2,3-dihydroxy-3-methylpentanoate) (EC 4.2.1.9), encoded by 979220.3.1676.peg.
- 2-Oxoglutarate + L-isoleucine <-> 3-methyl-2-oxopentanoate + L-glutamate in the cytosol. Isoleucine Transaminase (EC 2.6.1.42), encoded by 979220.3.389_18.peg.
- 2-Oxoglutarate + L-leucine <-> 4-methyl-2-oxopentanoate + L-glutamate in the cytosol. Leucine Transaminase (EC 2.6.1.42, 2.6.1.6, 2.6.1.67), encoded by 979220.3.389_18.peg.
- 2-Oxoglutarate + L-valine <-> 3-methyl-2-oxobutanoate + L-glutamate in the cytosol. Valine Transaminase (EC 2.6.1.42, 2.6.1.6), encoded by 979220.3.389_18.peg.
- 3-Carboxy-3-hydroxy-4-methylpentanoate + CoA + H+ <-> 3-methyl-2-oxobutanoate + Acetyl-CoA + H2O in the cytosol. 3-methyl-2-oxobutanoate synthase (EC 2.3.3.13, 4.1.3.12), encoded by 979220.3.1680.peg.
- H+ + Pyruvate + Thiamine diphosphate -> CO2 + Hydroxy ethyl Thiamin diphosphate in the cytosol. pyruvatethiamin diphosphate acetaldehydetransferase (EC 2.2.1.6), encoded by (EQW00_RS01655 [WP_002456741.1] or HMPREF9974_RS06380) or (HMPREF9974_RS03530 and HMPREF9974_RS03535) or HMPREF9974_RS06655 or (HMPREF9974_RS10025 and HMPREF9974_RS10030) or (alsS [WP_001830666.1] or EQW00_RS04440 [WP_001830009.1]) or (HMPREF9974_RS06380 or EQW00_RS01655 [WP_002456741.1]).
- (S)-2-Acetolactate + Thiamine diphosphate <-> Hydroxy ethyl Thiamin diphosphate + Pyruvate in the cytosol. 2-Acetolactate pyruvate-lyase (carboxylating) (EC 2.2.1.6), encoded by 979220.3.1677_6.peg or 979220.3.1678_7.peg.
- H+ + 2 Pyruvate -> (S)-2-Acetolactate + CO2 in the cytosol. acetolactate synthase (EC 2.2.1.6), encoded by alsS [WP_001830666.1] or EQW00_RS04440 [WP_001830009.1].
- (S)-2-Acetolactate <-> 2-Oxo-3-hydroxyisovalerate in the cytosol. (S)-2-Acetolactate isomerase (EC 5.4.99.3, 1.1.1.86), encoded by 979220.3.1679.peg.
- (R)-2,3-Dihydroxy-3-methylbutanoate + NADP+ <-> 2-Oxo-3-hydroxyisovalerate + H+ + NADPH in the cytosol. ketol-acid reductoisomerase (2,3-dihydroxy-3-methylbutanoate) (EC 1.1.1.86), encoded by 979220.3.1679.peg.
- (R)-2,3-Dihydroxy-3-methylbutanoate + NADP+ <-> (S)-2-Acetolactate + H+ + NADPH in the cytosol. ketol-acid reductoisomerase (2,3-dihydroxy-3-methylbutanoate) (EC 1.1.1.86), encoded by 979220.3.1679.peg.
- S-Acetyldihydrolipoamide + Thiamine diphosphate -> Hydroxy ethyl Thiamin diphosphate + lipoamide in the cytosol. Lipoamide synthase (EC 1.2.4.1), encoded by HMPREF9974_RS10030 and HMPREF9974_RS10025.
- 2 2-methylbutanoyl-CoA(4-) + O2 -> 2 2-methylcrotonoyl-CoA(4-) + 2 H2O in the cytosol. (S)-2-methylbutanoyl-CoA:oxygen 2,3-oxidoreductase (EC 1.3.8.1), encoded by HMPREF9974_RS05165.
- 2 isobutyryl-CoA(4-) + O2 -> 2 2-Methylprop-2-enoyl-CoA + 2 H2O in the cytosol. acyl-CoA dehydrogenase (Isobutiryl-CoA) (EC 1.3.8.1), encoded by HMPREF9974_RS05165.
- L-leucine <-> (3R)-beta-Leucine in the cytosol. (2S)-alpha-Leucine 2,3-aminomutase, encoded by HMPREF9974_RS10270.
- (R)-2,3-Dihydroxy-3-methylbutanoate -> 3-methyl-2-oxobutanoate + H2O in the cytosol. dihydroxy-acid dehydratase (2,3-dihydroxy-3-methylbutanoate) (EC 4.2.1.9), encoded by 979220.3.1676.peg.
- 3-hydroxy-2-methylpropanoate + NAD+ -> 2-methyl-3-oxopropanoate + H+ + NADH in the cytosol. 3 hydroxyisobutyrate dehydrogenase (EC 1.1.1.31), encoded by HMPREF9974_RS05830 or EQW00_RS03020 [WP_002438397.1] or HMPREF9974_RS02395.
- D-erythro-3-Methylmalate + NAD+ -> 2-Oxobutanoate + CO2 + NADH in the cytosol. (2R,3S)-3-methylmalate:NAD+ oxidoreductase, encoded by 979220.3.1681.peg.
- 3-Carboxy-2-hydroxy-4-methylpentanoate + NAD+ <-> 3-Carboxy-4-methyl-2-oxopentanoate + H+ + NADH in the cytosol. 3-isopropylmalate dehydrogenase (EC 1.1.1.85), encoded by 979220.3.1681.peg.
- 3-Carboxy-4-methyl-2-oxopentanoate + H+ -> 4-methyl-2-oxopentanoate + CO2 in the cytosol. 2-Oxo-4-methyl-3-carboxypentanoate decarboxylation (EC 1.1.1.85), no gene assigned.
- 3-Carboxy-2-hydroxy-4-methylpentanoate <-> 2-Isopropylmaleate + H2O in the cytosol. 3-isopropylmalate dehydratase (EC 4.2.1.33), encoded by 979220.3.1682_15.peg or 979220.3.1683_16.peg.
- 2-Isopropylmaleate + H2O <-> 3-Carboxy-3-hydroxy-4-methylpentanoate in the cytosol. 2-isopropylmalate hydratase (EC 4.2.1.33), encoded by 979220.3.1682_15.peg or 979220.3.1683_16.peg.
- 2-methylacetoacetyl-CoA(4-) + CoA -> Acetyl-CoA + Propanoyl-CoA in the cytosol. 2-Methylacetyl-CoA thiolase (EC 2.3.1.16), encoded by HMPREF9974_RS04480 or HMPREF9974_RS11140.
- H+ + L-valine <-> CO2 + Isobutylamine in the cytosol. L-Valine carboxy-lyase, encoded by HMPREF9974_RS01175 or WP_002468604.1.

Genes: HMPREF9974_RS03525, WP_002457057.1, HMPREF9974_RS08970, HMPREF9974_RS08965, HMPREF9974_RS08960, 979220.3.1680.peg, 979220.3.1677_6.peg, 979220.3.1678_7.peg, alsS, EQW00_RS04440, EQW00_RS01655, HMPREF9974_RS06380, HMPREF9974_RS03530, HMPREF9974_RS03535, HMPREF9974_RS06655, HMPREF9974_RS10025, HMPREF9974_RS10030, HMPREF9974_RS05165, 979220.3.1679.peg, HMPREF9974_RS10270, 979220.3.1676.peg, HMPREF9974_RS05830, EQW00_RS03020, HMPREF9974_RS02395, 979220.3.389_18.peg, 979220.3.1681.peg, 979220.3.1682_15.peg, 979220.3.1683_16.peg, HMPREF9974_RS04480, HMPREF9974_RS11140, HMPREF9974_RS01175, WP_002468604.1

Subsystem: Valine, leucine, and isoleucine metabolism